Path2Models BMID000000141231: Fatty acid biosynthesis
Organism: Bifidobacterium dentium (strain ATCC 27534 / DSM 20436 / JCM 1195 / Bd1)
44 reactions and 8 genes.
The model assigns no subsystems; reactions are grouped by the KEGG pathway of their KEGG reaction, so a group may be only a fragment of its pathway. Arrows are two-way because the pipeline did not curate directions.

1. acetyl-CoA:[acyl-carrier-protein] S-acetyltransferase, EC 2.3.1.179, 2.3.1.180, 2.3.1.38, 2.3.1.41, 2.3.1.85, 2.3.1.86
   CoA + acetyl-[acyl-carrier protein] <-> acetyl-CoA(4-) + holo-[acyl-carrier protein]  (intracellular)
   Genes: BDP_0362

2. Acyl-[acyl-carrier-protein]:malonyl-[acyl-carrier-protein] C-acyltransferase (decarboxylating), EC 2.3.1.179, 2.3.1.180, 2.3.1.41, 2.3.1.85, 2.3.1.86
   acetyl-[acyl-carrier protein] + carboxyacetyl-[acyl-carrier protein] <-> acetoacetyl-[acyl-carrier protein] + CO(2) + holo-[acyl-carrier protein]  (intracellular)
   Genes: BDP_0362

3. butyryl-[acyl-carrier protein]:malonyl-[acyl-carrier-protein] C-acyltransferase (decarboxylating), EC 2.3.1.179, 2.3.1.180, 2.3.1.41, 2.3.1.85, 2.3.1.86
   CO(2) + 3-Oxohexanoyl-[acp] + holo-[acyl-carrier protein] <-> carboxyacetyl-[acyl-carrier protein] + Butyryl-[acp]  (intracellular)
   Genes: BDP_0362

4. Butyryl-[acyl-carrier protein]:malonyl-CoA C-acyltransferase(decarboxylating, oxoacyl- and enoyl-reducing), EC 1.3.1.9, 2.3.1.86
   H(+) + NADH(2-) + But-2-enoyl-[acyl-carrier protein] <-> Butyryl-[acp] + NAD(+)  (intracellular)
   Genes: BDP_0362

5. Butyryl-[acyl-carrier protein]:malonyl-CoA C-acyltransferase(decarboxylating, oxoacyl- and enoyl-reducing and thioester-hydrolysing), EC 1.3.1.10
   H(+) + But-2-enoyl-[acyl-carrier protein] + NADPH <-> Butyryl-[acp] + NADP(+)  (intracellular)
   Genes: BDP_0362

6. (3R)-3-Hydroxybutanoyl-[acyl-carrier protein]:NADP+ oxidoreductase, EC 1.1.1.100, 2.3.1.85, 2.3.1.86
   H(+) + acetoacetyl-[acyl-carrier protein] + NADPH <-> NADP(+) + (3R)-3-Hydroxybutanoyl-[acyl-carrier protein]  (intracellular)
   Genes: BDP_0362

7. (3R)-3-Hydroxybutanoyl-[acyl-carrier-protein] hydro-lyase, EC 4.2.1.58, 4.2.1.59
   H2O + But-2-enoyl-[acyl-carrier protein] <-> (3R)-3-Hydroxybutanoyl-[acyl-carrier protein]  (intracellular)
   Genes: BDP_0362

8. (3R)-3-Hydroxyhexanoyl-[acyl-carrier-protein]:NADP+ oxidoreductase, EC 1.1.1.100, 2.3.1.85, 2.3.1.86
   H(+) + 3-Oxohexanoyl-[acp] + NADPH <-> (R)-3-Hydroxyhexanoyl-[acp] + NADP(+)  (intracellular)
   Genes: BDP_0362

9. (3R)-3-Hydroxybutanoyl-[acyl-carrier-protein] hydro-lyase, EC 2.3.1.85, 2.3.1.86, 4.2.1.58, 4.2.1.59
   H2O + trans-Hex-2-enoyl-[acp] <-> (R)-3-Hydroxyhexanoyl-[acp]  (intracellular)
   Genes: BDP_0362

10. (3R)-3-Hydroxyoctanoyl-[acyl-carrier-protein]:NADP+ oxidoreductase, EC 1.1.1.100, 2.3.1.85, 2.3.1.86
   H(+) + 3-Oxooctanoyl-[acp] + NADPH <-> (3R)-3-Hydroxyoctanoyl-[acyl-carrier protein] + NADP(+)  (intracellular)
   Genes: BDP_0362

11. (3R)-3-Hydroxybutanoyl-[acyl-carrier-protein] hydro-lyase, EC 2.3.1.85, 2.3.1.86, 4.2.1.58, 4.2.1.59, 4.2.1.61
   H2O + trans-Oct-2-enoyl-[acp] <-> (3R)-3-Hydroxyoctanoyl-[acyl-carrier protein]  (intracellular)
   Genes: BDP_0362

12. (3R)-3-Hydroxydecanoyl-[acyl-carrier-protein]:NADP+ oxidoreductase, EC 1.1.1.100, 2.3.1.85, 2.3.1.86
   H(+) + 3-Oxodecanoyl-[acp] + NADPH <-> (3R)-3-Hydroxydecanoyl-[acyl-carrier protein] + NADP(+)  (intracellular)
   Genes: BDP_0362

13. (3R)-3-Hydroxybutanoyl-[acyl-carrier-protein] hydro-lyase, EC 2.3.1.85, 2.3.1.86, 4.2.1.58, 4.2.1.59, 4.2.1.60, 4.2.1.61
   H2O + trans-Dec-2-enoyl-[acp] <-> (3R)-3-Hydroxydecanoyl-[acyl-carrier protein]  (intracellular)
   Genes: BDP_0362

14. (3R)-3-Hydroxytetradecanoyl-[acyl-carrier-protein]:NADP+ oxidoreductase, EC 1.1.1.100, 2.3.1.85, 2.3.1.86
   H(+) + 3-Oxotetradecanoyl-[acp] + NADPH <-> (3R)-3-Hydroxytetradecanoyl-[acyl-carrier protein] + NADP(+)  (intracellular)
   Genes: BDP_0362

15. (3R)-3-Hydroxypalmitoyl-[acyl-carrier-protein] hydro-lyase, EC 2.3.1.85, 2.3.1.86, 4.2.1.59, 4.2.1.61
   H2O + trans-Tetradec-2-enoyl-[acp] <-> (3R)-3-Hydroxytetradecanoyl-[acyl-carrier protein]  (intracellular)
   Genes: BDP_0362

16. (3R)-3-Hydroxypalmitoyl-[acyl-carrier-protein]:NADP+ oxidoreductase, EC 1.1.1.100, 2.3.1.85, 2.3.1.86
   H(+) + 3-oxopalmitoyl-[acyl-carrier protein] + NADPH <-> (3R)-3-Hydroxypalmitoyl-[acyl-carrier protein] + NADP(+)  (intracellular)
   Genes: BDP_0362

17. (3R)-3-Hydroxypalmitoyl-[acyl-carrier-protein] hydro-lyase, EC 2.3.1.85, 2.3.1.86, 4.2.1.59, 4.2.1.61
   H2O + trans-Hexadec-2-enoyl-[acp] <-> (3R)-3-Hydroxypalmitoyl-[acyl-carrier protein]  (intracellular)
   Genes: BDP_0362

18. (3R)-3-Hydroxydodecanoyl-[acyl-carrier-protein]:NADP+ oxidoreductase, EC 1.1.1.100, 2.3.1.85, 2.3.1.86
   H(+) + 3-Oxododecanoyl-[acp] + NADPH <-> (R)-3-Hydroxydodecanoyl-[acp] + NADP(+)  (intracellular)
   Genes: BDP_0362

19. (3R)-3-Hydroxybutanoyl-[acyl-carrier-protein] hydro-lyase, EC 2.3.1.85, 2.3.1.86, 4.2.1.58, 4.2.1.59, 4.2.1.60, 4.2.1.61
   H2O + trans-Dodec-2-enoyl-[acp] <-> (R)-3-Hydroxydodecanoyl-[acp]  (intracellular)
   Genes: BDP_0362

20. R07763, EC 1.1.1.100
   H(+) + 3-Oxostearoyl-[acp] + NADPH <-> 3-Hydroxyoctadecanoyl-[acp] + NADP(+)  (intracellular)
   Genes: BDP_0362

21. R07764, EC 4.2.1.134
   H2O + (2E)-Octadecenoyl-[acp] <-> 3-Hydroxyoctadecanoyl-[acp]  (intracellular)
   Genes: BDP_0362

22. Hexadecanoyl-[acyl-carrier protein:malonyl-CoA C-acyltransferase(decarboxylating, oxoacyl- and enoyl-reducing and thioester-hydrolysing), EC 1.3.1.10, 2.3.1.85
   H(+) + trans-Hexadec-2-enoyl-[acp] + NADPH <-> NADP(+) + palmitoyl-[acyl-carrier protein]  (intracellular)
   Genes: BDP_0362

23. Hexadecanoyl-[acyl-carrier protein]:malonyl-CoA C-acyltransferase(decarboxylating, oxoacyl- and enoyl-reducing), EC 1.3.1.9, 2.3.1.86
   H(+) + NADH(2-) + trans-Hexadec-2-enoyl-[acp] <-> NAD(+) + palmitoyl-[acyl-carrier protein]  (intracellular)
   Genes: BDP_0362

24. R07762, EC 2.3.1.179, 2.3.1.199, 2.3.1.41
   CO(2) + 3-Oxostearoyl-[acp] + holo-[acyl-carrier protein] <-> carboxyacetyl-[acyl-carrier protein] + palmitoyl-[acyl-carrier protein]  (intracellular)
   Genes: BDP_0362

25. Oleoyl-[acyl-carrier protein] hydrolase, EC 2.3.1.85, 3.1.2.14
   H2O + palmitoyl-[acyl-carrier protein] <-> H(+) + palmitate + holo-[acyl-carrier protein]  (intracellular)
   Genes: BDP_0362

26. hexanoyl-[acyl-carrier protein]:malonyl-[acyl-carrier-protein] C-acyltransferase (decarboxylating), EC 2.3.1.179, 2.3.1.180, 2.3.1.41, 2.3.1.85, 2.3.1.86
   CO(2) + 3-Oxooctanoyl-[acp] + holo-[acyl-carrier protein] <-> carboxyacetyl-[acyl-carrier protein] + Hexanoyl-[acp]  (intracellular)
   Genes: BDP_0362

27. Hexanoyl-[acyl-carrier protein]:malonyl-CoA C-acyltransferase(decarboxylating, oxoacyl- and enoyl-reducing), EC 1.3.1.9, 2.3.1.86
   H(+) + NADH(2-) + trans-Hex-2-enoyl-[acp] <-> Hexanoyl-[acp] + NAD(+)  (intracellular)
   Genes: BDP_0362

28. Hexanoyl-[acyl-carrier protein]:oxoacyl- and enoyl-reducing and thioester-hydrolysing), EC 1.3.1.10, 2.3.1.85
   H(+) + trans-Hex-2-enoyl-[acp] + NADPH <-> Hexanoyl-[acp] + NADP(+)  (intracellular)
   Genes: BDP_0362

29. Tetradecanoyl-[acyl-carrier protein]:malonyl-CoA C-acyltransferase(decarboxylating, oxoacyl- and enoyl-reducing and thioester-hydrolysing), EC 1.3.1.10, 2.3.1.85
   H(+) + trans-Tetradec-2-enoyl-[acp] + NADPH <-> NADP(+) + myristoyl-[acyl-carrier protein]  (intracellular)
   Genes: BDP_0362

30. Tetradecanoyl-[acyl-carrier protein]:malonyl-[acyl-carrier-protein] C-acyltransferase (decarboxylating), EC 2.3.1.179, 2.3.1.180, 2.3.1.41, 2.3.1.85, 2.3.1.86
   CO(2) + 3-oxopalmitoyl-[acyl-carrier protein] + holo-[acyl-carrier protein] <-> carboxyacetyl-[acyl-carrier protein] + myristoyl-[acyl-carrier protein]  (intracellular)
   Genes: BDP_0362

31. Octanoyl-[acyl-carrier protein]:malonyl-[acyl-carrier-protein] C-acyltransferase (decarboxylating), EC 2.3.1.179, 2.3.1.180, 2.3.1.41, 2.3.1.85, 2.3.1.86
   CO(2) + 3-Oxodecanoyl-[acp] + holo-[acyl-carrier protein] <-> carboxyacetyl-[acyl-carrier protein] + octanoyl-[acyl-carrier protein]  (intracellular)
   Genes: BDP_0362

32. Decanoyl-[acyl-carrier protein]:malonyl-[acyl-carrier-protein] C-acyltransferase (decarboxylating), EC 2.3.1.179, 2.3.1.180, 2.3.1.41, 2.3.1.85, 2.3.1.86
   CO(2) + 3-Oxododecanoyl-[acp] + holo-[acyl-carrier protein] <-> decanoyl-[acyl-carrier protein] + carboxyacetyl-[acyl-carrier protein]  (intracellular)
   Genes: BDP_0362

33. Decanoyl-[acyl-carrier protein]:malonyl-CoA C-acyltransferase(decarboxylating, oxoacyl- and enoyl-reducing), EC 1.3.1.9, 2.3.1.86
   H(+) + NADH(2-) + trans-Dec-2-enoyl-[acp] <-> decanoyl-[acyl-carrier protein] + NAD(+)  (intracellular)
   Genes: BDP_0362

34. Decanoyl-[acyl-carrier protein]:malonyl-CoA C-acyltransferase(decarboxylating, oxoacyl- and enoyl-reducing and thioester-hydrolysing), EC 1.3.1.10, 2.3.1.85
   H(+) + trans-Dec-2-enoyl-[acp] + NADPH <-> decanoyl-[acyl-carrier protein] + NADP(+)  (intracellular)
   Genes: BDP_0362

35. Dodecanoyl-[acyl-carrier protein]: malonyl-CoA C-acyltransferase(decarboxylating, oxoacyl- and enoyl-reducing and thioester-hydrolysing), EC 1.3.1.10, 2.3.1.85
   H(+) + trans-Dodec-2-enoyl-[acp] + NADPH <-> NADP(+) + a dodecanoyl-[acp]  (intracellular)
   Genes: BDP_0362

36. dodecanoyl-[acyl-carrier-protein]:malonyl-[acyl-carrier-protein] C-acyltransferase (decarboxylating), EC 2.3.1.179, 2.3.1.180, 2.3.1.41, 2.3.1.85, 2.3.1.86
   CO(2) + 3-Oxotetradecanoyl-[acp] + holo-[acyl-carrier protein] <-> carboxyacetyl-[acyl-carrier protein] + a dodecanoyl-[acp]  (intracellular)
   Genes: BDP_0362

37. Dodecanoyl-[acyl-carrier protein]:malonyl-CoA C-acyltransferase(decarboxylating, oxoacyl- and enoyl-reducing), EC 1.3.1.9, 2.3.1.86
   H(+) + NADH(2-) + trans-Dodec-2-enoyl-[acp] <-> a dodecanoyl-[acp] + NAD(+)  (intracellular)
   Genes: BDP_0362

38. Octanoyl-[acyl-carrier protein]:malonyl-CoA C-acyltransferase(decarboxylating, oxoacyl- and enoyl-reducing), EC 1.3.1.9, 2.3.1.86
   H(+) + NADH(2-) + trans-Oct-2-enoyl-[acp] <-> NAD(+) + octanoyl-[acyl-carrier protein]  (intracellular)
   Genes: BDP_0362

39. Tetradecanoyl-[acyl-carrier protein]:malonyl-CoA C-acyltransferase(decarboxylating, oxoacyl- and enoyl-reducing), EC 1.3.1.9, 2.3.1.86
   H(+) + NADH(2-) + trans-Tetradec-2-enoyl-[acp] <-> myristoyl-[acyl-carrier protein] + NAD(+)  (intracellular)
   Genes: BDP_0362

40. R07765, EC 1.3.1.93
   H(+) + NADH(2-) + (2E)-Octadecenoyl-[acp] <-> Octadecanoyl-[acyl-carrier protein] + NAD(+)  (intracellular)
   Genes: BDP_0362

41. R08163, EC 3.1.2.14
   stearate + holo-[acyl-carrier protein] <-> Octadecanoyl-[acyl-carrier protein] + H2O  (intracellular)
   Genes: BDP_0362

42. Octanoyl-[acyl-carrier protein]:malonyl-CoA C-acyltransferase(decarboxylating, oxoacyl- and enoyl-reducing and thioester-hydrolysing), EC 1.3.1.10, 2.3.1.85
   H(+) + trans-Oct-2-enoyl-[acp] + NADPH <-> NADP(+) + octanoyl-[acyl-carrier protein]  (intracellular)
   Genes: BDP_0362

43. Palmitate:CoA ligase (AMP-forming), EC 6.2.1.12, 6.2.1.3
   diphosphate(3-) + AMP + palmitoyl-CoA <-> palmitate + CoA + ATP  (intracellular)
   Genes: BDP_1047 or BDP_1204 or BDP_1209 or BDP_1917 or MetaCyc_GH09_1851_MONOMER

44. Acetyl-CoA:carbon-dioxide ligase (ADP-forming), EC 6.4.1.2
   H(+) + malonyl-CoA(5-) + ADP + phosphate <-> acetyl-CoA(4-) + ATP + bicarbonate  (intracellular)
   Genes: BDP_0107 or BDP_0360

Genes: BDP_0362, BDP_1047, BDP_1204, BDP_1209, BDP_1917, MetaCyc_GH09_1851_MONOMER, BDP_0107, BDP_0360